Cysteine and methionine metabolism in Chlamydia trachomatis serovar A (strain A2497)
Subsystem of Path2Models BMID000000142822, a genome-scale metabolic model of Chlamydia trachomatis serovar A (strain A2497). It holds 5 reactions and 6 genes.
The model assigns no subsystems; reactions are grouped by the KEGG pathway of their KEGG reaction, so a group may be only a fragment of its pathway. Arrows are two-way because the pipeline did not curate directions.

1. ATP:L-aspartate 4-phosphotransferase, EC 2.7.2.4
   ATP + L-aspartate(1-) <=> 4-phosphonato-L-aspartic acid(2-) + ADP  (intracellular)
   Genes: CTO_0394 or MetaCyc_GJU4_383_MONOMER or MetaCyc_GJU4_713_MONOMER
   KEGG R00480

2. L-Aspartate-4-semialdehyde:NADP+ oxidoreductase (phosphorylating), EC 1.2.1.11
   H(+) + 4-phosphonato-L-aspartic acid(2-) + NADPH <=> L-aspartate 4-semialdehyde + NADP(+) + phosphate  (intracellular)
   Genes: CTO_0395 or MetaCyc_GJU4_384_MONOMER
   KEGG R02291

3. L-homoserine:NADP+ oxidoreductase, EC 1.1.1.3
   H(+) + L-aspartate 4-semialdehyde + NADPH <=> L-homoserine zwitterion + NADP(+)  (intracellular)
   Genes: MetaCyc_GJU4_383_MONOMER
   KEGG R01775

4. 5-Methyltetrahydrofolate:L-homocysteine S-methyltransferase, EC 2.1.1.13, 2.1.1.14
   L-methionine zwitterion + (6S)-5,6,7,8-tetrahydrofolate <=> homocysteine zwitterion + 5-methyltetrahydrofolate(2-)  (intracellular)
   KEGG R00946

5. L-cysteate:2-oxoglutarate aminotransferase, EC 2.6.1.1
   2-oxoglutarate + L-cysteate(1-) <=> 3-sulfonatopyruvate(2-) + L-glutamate  (intracellular)
   Genes: MetaCyc_GJU4_672_MONOMER
   KEGG R02433

Genes: CTO_0394, MetaCyc_GJU4_383_MONOMER, MetaCyc_GJU4_713_MONOMER, CTO_0395, MetaCyc_GJU4_384_MONOMER, MetaCyc_GJU4_672_MONOMER